Arachidonic acid metabolism in Brucella abortus biovar 1 (strain 9-941)
Subsystem of Path2Models BMID000000141881, a genome-scale metabolic model of Brucella abortus biovar 1 (strain 9-941). It holds 1 reaction and 1 gene.
The model assigns no subsystems; reactions are grouped by the KEGG pathway of their KEGG reaction, so a group may be only a fragment of its pathway. Arrows are two-way because the pipeline did not curate directions.

1. R05055, EC 2.3.2.-, 2.3.2.2, 3.4.13.19, 3.4.14.6
   H2O + leukotriene D4 <=> leukotriene E4(1-) + glycine  (intracellular)
   Genes: MetaCyc_GJC2_2784_MONOMER